# Cardiolipin Biosynthesis CL(14:0/i-18:0/i-20:0/i-22:0) (SMP0204097)

Organism: Homo sapiens
Category: Metabolic

## Reactions among these elements
1. Dihydroxyacetone phosphate + NADH => Glycerol 3-phosphate + NAD; catalyst: Glycerol-3-phosphate dehydrogenase [NAD(+)], cytoplasmic (GPD1)
2. Tetradecanoyl-CoA  + Glycerol 3-phosphate => Coenzyme A + LysoPA(14:0/0:0); catalyst: Glycerol-3-phosphate acyltransferase (GPAM), glycerol-3-phosphate acyltransferase

## Proteins
Glycerol-3-phosphate dehydrogenase [NAD(+)], cytoplasmic (GPD1, P21695); 1-Acyl-sn-glycerol-3-phosphate acyltransferase epsilon (AGPAT5, Q9NUQ2); Phosphatidate cytidylyltransferase 2 (CDS2, O95674); CDP-diacylglycerol--glycerol-3-phosphate 3-phosphatidyltransferase, mitochondrial (PGS1, Q32NB8); Phosphatidylglycerophosphatase and protein-tyrosine phosphatase 1 (PTPMT1, Q8WUK0); Cardiolipin synthase (CRLS1, Q9UJA2); Glycerol-3-phosphate acyltransferase

## Genes in the diagram
GPAM

## Metabolites
CDP-DG(i-20:0/i-22:0); Coenzyme A; Cytidine monophosphate; Cytidine triphosphate; Dihydroxyacetone phosphate; Glycerol 3-phosphate; Hydrogen Ion; Isooctadecanoyl-CoA; LysoPA(14:0/0:0); NAD; NADH; PG(16:0/16:0); Phosphate; Pyrophosphate; Tetradecanoyl-CoA ; Water

## Description
Cardiolipin (CL) is an important component of the inner mitochondrial membrane where it constitutes about 20% of the total lipid composition. It is essential for the optimal function of numerous enzymes that are involved in mitochondrial energy metabolism (Wikipedia). Cardiolipin biosynthesis occurs mainly in the mitochondria, but there also exists an alternative synthesis route for CDP-diacylglycerol that takes place in the endoplasmic reticulum. This second route may supplement this pathway. All membrane-localized enzymes are coloured dark green in the image. First, dihydroxyacetone phosphate (or glycerone phosphate) from glycolysis is used by the cytosolic enzyme glycerol-3-phosphate dehydrogenase [NAD(+)] to synthesize sn-glycerol 3-phosphate. Second, the mitochondrial outer membrane enzyme glycerol-3-phosphate acyltransferase esterifies an acyl-group to the sn-1 position of sn-glycerol 3-phosphate to form 1-acyl-sn-glycerol 3-phosphate (lysophosphatidic acid or LPA). Third, the enzyme 1-acyl-sn-glycerol-3-phosphate acyltransferase converts LPA into phosphatidic acid (PA or 1,2-diacyl-sn-glycerol 3-phosphate) by esterifying an acyl-group to the sn-2 position of the glycerol backbone. PA is then transferred to the inner mitochondrial membrane to continue cardiolipin synthesis. Fourth, magnesium-dependent phosphatidate cytidylyltransferase catalyzes the conversion of PA into CDP-diacylglycerol. Fifth, CDP-diacylglycerol--glycerol-3-phosphate 3-phosphatidyltransferase synthesizes phosphatidylglycerophosphate (PGP). Sixth, phosphatidylglycerophosphatase and protein-tyrosine phosphatase dephosphorylates PGP to form phosphatidylglycerol (PG). Last, cardiolipin synthase catalyzes the synthesis of cardiolipin by transferring a phosphatidyl group from a second CDP-diacylglycerol to PG. It requires a divalent metal cation cofactor.

## References
PMID 16678169, PMID 21173190, PMID 22409430, PMID 18238778, PMID 16460752, PMID 24549054, PMID 7772607, PMID 14702039, PMID 17974005